# Metabolic pathways - Achromobacter sp. JD417 (part 4 of 5)
KEGG pathway achj01100
Organism: Achromobacter sp. JD417 (Prokaryotes > Bacteria > Betaproteobacteria > Achromobacter)
Projected from a reference pathway through KEGG orthologs, so not all of it need apply to this organism.
Only part of this genome's gene assignments is listed here.

Further reactions
  3-Demethylubiquinol <=> Ubiquinol. S-Adenosyl-L-methionine + 3-Demethylubiquinol <=> S-Adenosyl-L-homocysteine + Ubiquinol (R12657, EC 2.1.1.64). Catalysed by 2-polyprenyl-6-hydroxyphenyl methylase / 3-demethylubiquinone-9 3-methyltransferase: ubiG.
  Phenylacetic acid <=> Phenylacetyl-CoA. ATP + Phenylacetic acid + CoA <=> AMP + Diphosphate + Phenylacetyl-CoA (R02539, EC 6.2.1.30). Catalysed by phenylacetate-CoA ligase: paaF (LN047_07510).
  Phenylacetyl-CoA <=> 2-(1,2-Epoxy-1,2-dihydrophenyl)acetyl-CoA. Phenylacetyl-CoA + Oxygen + NADPH + H+ <=> 2-(1,2-Epoxy-1,2-dihydrophenyl)acetyl-CoA + H2O + NADP+ (R09838, EC 1.14.13.149). Catalysed by ring-1,2-phenylacetyl-CoA epoxidase subunit PaaA: paaA (LN047_07470); ring-1,2-phenylacetyl-CoA epoxidase subunit PaaB: paaB (LN047_07475); ring-1,2-phenylacetyl-CoA epoxidase subunit PaaC: paaC (LN047_07480); ring-1,2-phenylacetyl-CoA epoxidase subunit PaaD: paaJ (LN047_07485); ring-1,2-phenylacetyl-CoA epoxidase subunit PaaE: paaK (LN047_07490).
  2-(1,2-Epoxy-1,2-dihydrophenyl)acetyl-CoA <=> 2-Oxepin-2(3H)-ylideneacetyl-CoA (R09837, EC 5.3.3.18). Catalysed by 2-(1,2-epoxy-1,2-dihydrophenyl)acetyl-CoA isomerase: paaG (LN047_04610), paaG (LN047_07500).
  3-Oxo-5,6-dehydrosuberyl-CoA <=> 5-Carboxy-2-pentenoyl-CoA. 3-Oxo-5,6-dehydrosuberyl-CoA + CoA <=> 5-Carboxy-2-pentenoyl-CoA + Acetyl-CoA (R09839, EC 2.3.1.223). Catalysed by 2-(1,2-epoxy-1,2-dihydrophenyl)acetyl-CoA isomerase: paaG.
  Coproporphyrin III <=> Fe-coproporphyrin III. Fe-coproporphyrin III + 2 H+ <=> Coproporphyrin III + Fe2+ (R11329, EC 4.99.1.9). Catalysed by protoporphyrin/coproporphyrin ferrochelatase: hemH.
  3-Methylbutanoyl-CoA <=> 3-Methylcrotonyl-CoA. 3-Methylbutanoyl-CoA + FAD <=> 3-Methylcrotonyl-CoA + FADH2 (R04095, EC 1.3.8.7). Catalysed by acyl-CoA dehydrogenase: LN047_02725.
  3-Methylcrotonyl-CoA <=> 3-Methylglutaconyl-CoA. ATP + 3-Methylcrotonyl-CoA + HCO3- <=> ADP + Orthophosphate + 3-Methylglutaconyl-CoA (R04138, EC 6.4.1.4). Catalysed by 3-methylcrotonyl-CoA carboxylase alpha subunit: LN047_00525; 3-methylcrotonyl-CoA carboxylase beta subunit: LN047_00530.
  3-Methylglutaconyl-CoA <=> (S)-3-Hydroxy-3-methylglutaryl-CoA. (S)-3-Hydroxy-3-methylglutaryl-CoA <=> 3-Methylglutaconyl-CoA + H2O (R02085, EC 4.2.1.18). Catalysed by methylglutaconyl-CoA hydratase: LN047_10090.
  Oxaloacetate <=> L-Aspartate. L-Aspartate + 2-Oxoglutarate <=> Oxaloacetate + L-Glutamate (R00355, EC 2.6.1.1). Catalysed by aspartate aminotransferase: LN047_12230, LN047_25620.
  N-Acetyl-L-citrulline <=> L-Citrulline. N-Acetyl-L-citrulline + H2O <=> Acetate + L-Citrulline (R09107, EC 3.5.1.16). Catalysed by acetylornithine deacetylase: argE.
  Indoleglycerol phosphate <=> Indole. Indoleglycerol phosphate <=> Indole + D-Glyceraldehyde 3-phosphate (R02340, EC 4.2.1.20). Catalysed by tryptophan synthase alpha chain: trpA.
  Pantetheine 4'-phosphate <=> Dephospho-CoA. ATP + Pantetheine 4'-phosphate <=> Diphosphate + Dephospho-CoA (R03035, EC 2.7.7.3). Catalysed by pantetheine-phosphate adenylyltransferase: coaD (LN047_24260).
  Acetyl phosphate <=> Acetyl-CoA. Acetyl-CoA + Orthophosphate <=> CoA + Acetyl phosphate (R00230, EC 2.3.1.8). Catalysed by phosphate acetyltransferase: LN047_21865.
  10-Formyltetrahydrofolate <=> 5,10-Methenyltetrahydrofolate. 5,10-Methenyltetrahydrofolate + H2O <=> 10-Formyltetrahydrofolate + H+ (R01655, EC 3.5.4.9). Catalysed by methylenetetrahydrofolate dehydrogenase (NADP+) / methenyltetrahydrofolate cyclohydrolase: folD (LN047_10945).
  5,10-Methenyltetrahydrofolate <=> 5,10-Methylenetetrahydrofolate. 5,10-Methylenetetrahydrofolate + NADP+ <=> 5,10-Methenyltetrahydrofolate + NADPH (R01220, EC 1.5.1.5). Catalysed by methylenetetrahydrofolate dehydrogenase (NADP+) / methenyltetrahydrofolate cyclohydrolase: folD.
  5,10-Methylenetetrahydrofolate <=> 5-Methyltetrahydrofolate. 5-Methyltetrahydrofolate + NAD+ <=> 5,10-Methylenetetrahydrofolate + NADH + H+ (R07168, EC 1.5.1.54). Catalysed by methylenetetrahydrofolate reductase (NADH): metF (LN047_27385).
  D-Galactonate <=> 2-Dehydro-3-deoxy-D-galactonate. D-Galactonate <=> 2-Dehydro-3-deoxy-D-galactonate + H2O (R03033, EC 4.2.1.6). Catalysed by galactonate dehydratase: dgoD (LN047_25455).
  IMP <=> Inosine. IMP + H2O <=> Inosine + Orthophosphate (R01126, EC 3.1.3.5). Catalysed by 5'/3'-nucleotidase: surE (LN047_12685).
  AMP <=> Adenosine. AMP + H2O <=> Adenosine + Orthophosphate (R00183, EC 3.1.3.5). Catalysed by 5'/3'-nucleotidase: surE.
  Hypoxanthine <=> Xanthine. Hypoxanthine + NAD+ + H2O <=> Xanthine + NADH + H+ (R01768, EC 1.17.1.4). Catalysed by xanthine dehydrogenase YagT iron-sulfur-binding subunit: paoA (LN047_23215).
  Xanthine <=> Urate. Xanthine + NAD+ + H2O <=> Urate + NADH + H+ (R02103, EC 1.17.1.4). Catalysed by xanthine dehydrogenase YagT iron-sulfur-binding subunit: paoA.
  Thiamin monophosphate <=> Thiamine. Thiamin monophosphate + H2O <=> Thiamine + Orthophosphate (R02135, EC 3.1.3.100). Catalysed by ribosome biogenesis GTPase / thiamine phosphate phosphatase: rsgA (LN047_07445).
  L-Glutamine <=> Carbamoyl phosphate. 2 ATP + L-Glutamine + HCO3- + H2O <=> 2 ADP + Orthophosphate + L-Glutamate + Carbamoyl phosphate (R00575, EC 6.3.5.5). Catalysed by carbamoyl-phosphate synthase large subunit: carB (LN047_21425); carbamoyl-phosphate synthase small subunit: carA (LN047_21430).
  N-Carbamoyl-L-aspartate <=> (S)-Dihydroorotate. (S)-Dihydroorotate + H2O <=> N-Carbamoyl-L-aspartate (R01993, EC 3.5.2.3). Catalysed by dihydroorotase: LN047_02830.
  Orotate + 5-Phospho-alpha-D-ribose 1-diphosphate <=> Orotidine 5'-phosphate. Orotidine 5'-phosphate + Diphosphate <=> Orotate + 5-Phospho-alpha-D-ribose 1-diphosphate (R01870, EC 2.4.2.10). Catalysed by orotate phosphoribosyltransferase: pyrE (LN047_27120).
  Orotidine 5'-phosphate <=> UMP. Orotidine 5'-phosphate <=> UMP + CO2 (R00965, EC 4.1.1.23). Catalysed by orotidine-5'-phosphate decarboxylase: pyrF (LN047_24180).
  Benzylsuccinate <=> Benzylsuccinyl-CoA. Benzylsuccinate + Succinyl-CoA <=> Benzylsuccinyl-CoA + Succinate (R05588, EC 2.8.3.15). Catalysed by benzylsuccinate CoA-transferase BbsE subunit: LN047_19415.
  7,8-Diaminononanoate <=> Dethiobiotin. ATP + 7,8-Diaminononanoate + CO2 <=> ADP + Orthophosphate + Dethiobiotin (R03182, EC 6.3.3.3). Catalysed by dethiobiotin synthetase: bioD (LN047_17650).
  Dethiobiotin <=> Biotin. Dethiobiotin + Sulfur donor + 2 S-Adenosyl-L-methionine + 2 e- + 2 H+ <=> Biotin + 2 L-Methionine + 2 5'-Deoxyadenosine (R01078, EC 2.8.1.6). Catalysed by biotin synthase: bioB (LN047_22115).
  (S)-Allantoin <=> Allantoate. (S)-Allantoin + H2O <=> Allantoate (R02425, EC 3.5.2.5). Catalysed by allantoinase: puuE (LN047_06965).
  7,8-Dihydroneopterin 3'-triphosphate <=> 6-Pyruvoyltetrahydropterin. 7,8-Dihydroneopterin 3'-triphosphate <=> 6-Pyruvoyltetrahydropterin + Triphosphate (R04286, EC 4.2.3.12). Catalysed by 6-pyruvoyltetrahydropterin/6-carboxytetrahydropterin synthase: queD.
  dTMP <=> dTDP. ATP + dTMP <=> ADP + dTDP (R02094, EC 2.7.4.9). Catalysed by dTMP kinase: tmk (LN047_11600).
  dTDP <=> dTTP. ATP + dTDP <=> ADP + dTTP (R02093, EC 2.7.4.6). Catalysed by nucleoside-diphosphate kinase: ndk.
  (2R)-3-Sulfolactate <=> 3-Sulfopyruvate. (2R)-3-Sulfolactate + NAD+ <=> 3-Sulfopyruvate + NADH + H+ (R07136, EC 1.1.1.37). Catalysed by malate dehydrogenase: LN047_06870.
  (R)-Pantoate + beta-Alanine <=> Pantothenate. ATP + (R)-Pantoate + beta-Alanine <=> AMP + Diphosphate + Pantothenate (R02473, EC 6.3.2.1). Catalysed by pantoate--beta-alanine ligase: panC (LN047_02575).
  3-Oxopropanoate <=> Acetyl-CoA. 3-Oxopropanoate + CoA + NAD+ <=> Acetyl-CoA + CO2 + NADH + H+ (R00705, EC 1.2.1.18, 1.2.1.27). Catalysed by malonate-semialdehyde dehydrogenase (acetylating) / methylmalonate-semialdehyde dehydrogenase: LN047_06635, LN047_24535.
  3-Oxopropanoate <=> Acetyl-CoA. 3-Oxopropanoate + CoA + NADP+ <=> Acetyl-CoA + CO2 + NADPH + H+ (R00706, EC 1.2.1.18). Catalysed by malonate-semialdehyde dehydrogenase (acetylating) / methylmalonate-semialdehyde dehydrogenase: LN047_06635, LN047_24535.
  O-Phospho-L-homoserine <=> L-Threonine. O-Phospho-L-homoserine + H2O <=> L-Threonine + Orthophosphate (R01466, EC 4.2.3.1). Catalysed by threonine synthase: thrC (LN047_08040).
  Dephospho-CoA <=> CoA. ATP + Dephospho-CoA <=> ADP + CoA (R00130, EC 2.7.1.24). Catalysed by dephospho-CoA kinase: coaE (LN047_02595).
  GTP <=> (8S)-3',8-Cyclo-7,8-dihydroguanosine 5'-triphosphate. GTP + S-Adenosyl-L-methionine + Reduced acceptor <=> (8S)-3',8-Cyclo-7,8-dihydroguanosine 5'-triphosphate + 5'-Deoxyadenosine + L-Methionine + Acceptor (R09394, EC 4.1.99.22). Catalysed by GTP 3',8-cyclase: moaA (LN047_14295), moaA (LN047_22200).
  (8S)-3',8-Cyclo-7,8-dihydroguanosine 5'-triphosphate <=> Precursor Z. (8S)-3',8-Cyclo-7,8-dihydroguanosine 5'-triphosphate + H2O <=> Precursor Z + Diphosphate (R11372, EC 4.6.1.17). Catalysed by cyclic pyranopterin monophosphate synthase: moaC (LN047_22170).
  Molybdopterin <=> Adenylated molybdopterin. ATP + Molybdopterin <=> Diphosphate + Adenylated molybdopterin (R09726, EC 2.7.7.75). Catalysed by molybdopterin adenylyltransferase: moaB (LN047_22185); molybdopterin adenylyltransferase: mog (LN047_21805).
  8-Amino-7-(carboxyamino)nonanoate <=> Dethiobiotin. 8-Amino-7-(carboxyamino)nonanoate + ATP <=> Dethiobiotin + ADP + Orthophosphate (R12934, EC 6.3.3.3). Catalysed by dethiobiotin synthetase: bioD.
  L-Histidine <=> Hercynine. L-Histidine + 3 S-Adenosyl-L-methionine + H+ <=> Hercynine + 3 S-Adenosyl-L-homocysteine (R01169, EC 2.1.1.44). Catalysed by L-histidine Nalpha-methyltransferase: egtD (LN047_08230).
  GDP-mannose <=> GDP-4-dehydro-6-deoxy-D-mannose. GDP-mannose <=> GDP-4-dehydro-6-deoxy-D-mannose + H2O (R00888, EC 4.2.1.47). Catalysed by GDPmannose 4,6-dehydratase: gmd (LN047_18195).
  gamma-L-Glutamylputrescine <=> gamma-Glutamyl-gamma-aminobutyraldehyde. gamma-L-Glutamylputrescine + H2O + Oxygen <=> gamma-Glutamyl-gamma-aminobutyraldehyde + Ammonia + Hydrogen peroxide (R07415, EC 1.4.3.-). Catalysed by gamma-glutamylputrescine oxidase: LN047_19275.
  L-Glutamate <=> L-Glutamyl 5-phosphate. ATP + L-Glutamate <=> ADP + L-Glutamyl 5-phosphate (R00239, EC 2.7.2.11). Catalysed by glutamate 5-kinase: proB (LN047_26630).
  Sulfate <=> Adenylyl sulfate. ATP + Sulfate <=> Diphosphate + Adenylyl sulfate (R00529, EC 2.7.7.4). Catalysed by sulfate adenylyltransferase subunit 2: cysD (LN047_07410).
  (R)-2-Methylmalate <=> 2-Methylmaleate. (R)-2-Methylmalate <=> 2-Methylmaleate + H2O (R03896, EC 4.2.1.35). Catalysed by 3-isopropylmalate/(R)-2-methylmalate dehydratase large subunit: leuC.
  2-Methylmaleate <=> D-erythro-3-Methylmalate. 2-Methylmaleate + H2O <=> D-erythro-3-Methylmalate (R03898, EC 4.2.1.35). Catalysed by 3-isopropylmalate/(R)-2-methylmalate dehydratase large subunit: leuC.
  UDP-alpha-D-galactose <=> UDP-glucose. UDP-glucose <=> UDP-alpha-D-galactose (R00291, EC 5.1.3.2). Catalysed by UDP-glucose 4-epimerase: LN047_25405.
  UDP-2-acetamido-2,6-dideoxy-beta-L-talose <=> UDP-N-acetyl-beta-L-fucosamine (R10676, EC 5.1.3.28). Catalysed by UDP-N-acetyl-L-fucosamine synthase: wecB (LN047_27685).
  GMP <=> Guanosine. GMP + H2O <=> Guanosine + Orthophosphate (R01227, EC 3.1.3.5). Catalysed by 5'/3'-nucleotidase: surE.
  4-Aminobutanoate <=> Succinate semialdehyde. 4-Aminobutanoate + 2-Oxoglutarate <=> Succinate semialdehyde + L-Glutamate (R01648, EC 2.6.1.19). Catalysed by 4-aminobutyrate aminotransferase / (S)-3-amino-2-methylpropionate transaminase / 5-aminovalerate transaminase: gabT.
  Phosphatidylserine <=> Phosphatidylethanolamine. Phosphatidylserine <=> Phosphatidylethanolamine + CO2 (R02055, EC 4.1.1.65). Catalysed by phosphatidylserine decarboxylase: asd (LN047_13220).
  L-Arogenate <=> L-Phenylalanine. L-Arogenate <=> L-Phenylalanine + H2O + CO2 (R00691, EC 4.2.1.51). Catalysed by chorismate mutase / prephenate dehydratase: pheA.
  L-Glutamate 5-semialdehyde <=> L-Glutamate. L-Glutamate 5-semialdehyde + NADP+ + H2O <=> L-Glutamate + NADPH + H+ (R13148, EC 1.2.1.88). Catalysed by RHH-type transcriptional regulator, proline utilization regulon repressor / proline dehydrogenase / delta 1-pyrroline-5-carboxylate dehydrogenase: putA.
  Starch <=> D-Glucose 1-phosphate. Starch + Orthophosphate <=> Amylose + D-Glucose 1-phosphate (R02111, EC 2.4.1.1). Catalysed by 4-alpha-glucanotransferase: malQ (LN047_13395).
  D-Glucose 1-phosphate <=> D-Glucose 6-phosphate (R08639, EC 5.4.2.2). Catalysed by phosphomannomutase / phosphoglucomutase: LN047_24445.
  UDP-N-acetyl-alpha-D-glucosamine <=> UDP-N-acetyl-D-mannosamine (R00420, EC 5.1.3.14). Catalysed by UDP-N-acetylglucosamine 2-epimerase (non-hydrolysing): wecB (LN047_07220).
  Ubiquinone + NADH + H+ => Ubiquinol + NAD+. Ubiquinone + NADH + H+ + 4 H+ <=> Ubiquinol + NAD+ + 4 H+ (R11945, EC 7.1.1.2). Catalysed by NADH-quinone oxidoreductase subunit E: nuoE (LN047_06110); NADH-quinone oxidoreductase subunit F: nuoF (LN047_06115); NADH-quinone oxidoreductase subunit G: nuoG (LN047_06120); NADH-quinone oxidoreductase subunit H: nuoH (LN047_06125); NADH-quinone oxidoreductase subunit I: nuoI (LN047_06130); NADH-quinone oxidoreductase subunit K: nuoK (LN047_06140); NADH-quinone oxidoreductase subunit L: nuoL (LN047_06145); NADH-quinone oxidoreductase subunit N: nuoN (LN047_06155).
  2-Oxoadipate <=> Glutaryl-CoA. 2-Oxoadipate + CoA + NAD+ <=> Glutaryl-CoA + CO2 + NADH + H+ (R01933, EC 1.2.1.-). Catalysed by 2-oxoglutarate dehydrogenase E2 component (dihydrolipoamide succinyltransferase): odhB.
  Malonyl-[acyl-carrier protein] + Hexadecanoyl-[acp] <=> 3-Oxostearoyl-[acp]. Hexadecanoyl-[acp] + Malonyl-[acyl-carrier protein] <=> 3-Oxostearoyl-[acp] + Acyl-carrier protein + CO2 (R07762, EC 2.3.1.179). Catalysed by 3-oxoacyl-[acyl-carrier-protein] synthase II: fabF.
  3-Oxostearoyl-[acp] <=> (3R)-3-Hydroxyoctadecanoyl-[acyl-carrier protein]. 3-Oxostearoyl-[acp] + NADPH + H+ <=> (3R)-3-Hydroxyoctadecanoyl-[acyl-carrier protein] + NADP+ (R07763, EC 1.1.1.100). Catalysed by 3-oxoacyl-[acyl-carrier protein] reductase: LN047_03810, fabG.
  (3R)-3-Hydroxyoctadecanoyl-[acyl-carrier protein] <=> (2E)-Octadecenoyl-[acp]. (3R)-3-Hydroxyoctadecanoyl-[acyl-carrier protein] <=> (2E)-Octadecenoyl-[acp] + H2O (R07764, EC 2.3.1.-, 4.2.1.-). Catalysed by 3-hydroxyacyl-[acyl-carrier-protein] dehydratase: fabZ.
  (2E)-Octadecenoyl-[acp] <=> Octadecanoyl-[acyl-carrier protein]. (2E)-Octadecenoyl-[acp] + NADH + H+ <=> Octadecanoyl-[acyl-carrier protein] + NAD+ (R07765, EC 1.3.1.9). Catalysed by enoyl-[acyl-carrier protein] reductase I: fabI.
  CoA <=> Acyl-carrier protein. CoA + Apo-[acyl-carrier protein] <=> Adenosine 3',5'-bisphosphate + Acyl-carrier protein (R01625, EC 2.7.8.7). Catalysed by holo-[acyl-carrier protein] synthase: acpS (LN047_17705).
  Acetyl-CoA <=> Malonyl-CoA. Malonyl-CoA <=> Acetyl-CoA + CO2 (R00233, EC 4.1.1.9). Catalysed by malonyl-CoA decarboxylase: LN047_17845.
  Poly-beta-hydroxybutyrate <=> (R)-3-((R)-3-Hydroxybutanoyloxy)butanoate. Poly-beta-hydroxybutyrate + H2O <=> Poly[(R)-3-hydroxybutanoate]x + (R)-3-((R)-3-Hydroxybutanoyloxy)butanoate (R05118, EC 3.1.1.75). Catalysed by poly(3-hydroxybutyrate) depolymerase: phaZ (LN047_06350).
  3-Oxopropanoate <=> beta-Alanine. beta-Alanine + 2-Oxoglutarate <=> 3-Oxopropanoate + L-Glutamate (R00908, EC 2.6.1.19). Catalysed by 4-aminobutyrate aminotransferase / (S)-3-amino-2-methylpropionate transaminase / 5-aminovalerate transaminase: gabT.
  Propanoyl-CoA <=> Propanoyl phosphate. Propanoyl-CoA + Orthophosphate <=> Propanoyl phosphate + CoA (R00921, EC 2.3.1.8). Catalysed by phosphate acetyltransferase: LN047_21865.
  2,5-Dichloro-4-oxohex-2-enedioate <=> 2,5-Dichloro-carboxymethylenebut-2-en-4-olide. 2,5-Dichloro-carboxymethylenebut-2-en-4-olide + H2O <=> 2,5-Dichloro-4-oxohex-2-enedioate (R06835, EC 3.1.1.45). Catalysed by carboxymethylenebutenolidase: LN047_07670, LN047_22160.
  L-Glutamate <=> L-Glutamine. L-Glutamine + H2O <=> L-Glutamate + Ammonia (R00256, EC 6.3.5.5). Catalysed by carbamoyl-phosphate synthase large subunit: carB; carbamoyl-phosphate synthase small subunit: carA.
  L-Glutamate <=> D-Glutamate (R00260, EC 5.1.1.3). Catalysed by glutamate racemase: murI (LN047_22305).
  L-Glutamate <=> (S)-1-Pyrroline-5-carboxylate. (S)-1-Pyrroline-5-carboxylate + NAD+ + 2 H2O <=> L-Glutamate + NADH + H+ (R00707, EC 1.2.1.88). Catalysed by RHH-type transcriptional regulator, proline utilization regulon repressor / proline dehydrogenase / delta 1-pyrroline-5-carboxylate dehydrogenase: putA.
  2-Hydroxy-3-oxopropanoate <=> 2-Dehydro-3-deoxy-D-glucarate. 2-Hydroxy-3-oxopropanoate + Pyruvate <=> 2-Dehydro-3-deoxy-D-glucarate (R03277, EC 4.1.2.20). Catalysed by 2-dehydro-3-deoxyglucarate aldolase: garL (LN047_16925).
  Glyoxylate <=> Glycolate. Glycolate + NADP+ <=> Glyoxylate + NADPH + H+ (R00465, EC 1.1.1.79). Catalysed by glyoxylate/hydroxypyruvate reductase: LN047_10565.
  (4R)-4-Hydroxy-2-oxoglutarate <=> L-erythro-4-Hydroxyglutamate. L-erythro-4-Hydroxyglutamate + 2-Oxoglutarate <=> (4R)-4-Hydroxy-2-oxoglutarate + L-Glutamate (R05052, EC 2.6.1.1). Catalysed by aspartate aminotransferase: LN047_12230, LN047_25620.
  L-erythro-4-Hydroxyglutamate <=> L-1-Pyrroline-3-hydroxy-5-carboxylate. L-1-Pyrroline-3-hydroxy-5-carboxylate + NAD+ + 2 H2O <=> L-erythro-4-Hydroxyglutamate + NADH + H+ (R04444, EC 1.2.1.88). Catalysed by RHH-type transcriptional regulator, proline utilization regulon repressor / proline dehydrogenase / delta 1-pyrroline-5-carboxylate dehydrogenase: putA.
  L-erythro-4-Hydroxyglutamate <=> L-1-Pyrroline-3-hydroxy-5-carboxylate. L-1-Pyrroline-3-hydroxy-5-carboxylate + NADP+ + 2 H2O <=> L-erythro-4-Hydroxyglutamate + NADPH + H+ (R04445, EC 1.2.1.88). Catalysed by RHH-type transcriptional regulator, proline utilization regulon repressor / proline dehydrogenase / delta 1-pyrroline-5-carboxylate dehydrogenase: putA.
  L-erythro-4-Hydroxyglutamate <=> L-4-Hydroxyglutamate semialdehyde. L-erythro-4-Hydroxyglutamate + NADH + H+ <=> L-4-Hydroxyglutamate semialdehyde + NAD+ + H2O (R05051, EC 1.2.1.88). Catalysed by RHH-type transcriptional regulator, proline utilization regulon repressor / proline dehydrogenase / delta 1-pyrroline-5-carboxylate dehydrogenase: putA.
  Glyoxylate <=> Glycolate. Glycolate + Acceptor <=> Glyoxylate + Reduced acceptor (R00476, EC 1.1.99.14). Catalysed by glycolate dehydrogenase FAD-binding subunit: glcE; glycolate dehydrogenase iron-sulfur subunit: glcF.
  L-Serine + Glyoxylate <=> Glycine + Hydroxypyruvate. L-Serine + Pyruvate <=> Hydroxypyruvate + L-Alanine (R00585, EC 2.6.1.51). Catalysed by alanine-glyoxylate transaminase / serine-glyoxylate transaminase / serine-pyruvate transaminase: LN047_10585, LN047_12120.
  Pyridoxine <=> Pyridoxine phosphate. ATP + Pyridoxine <=> ADP + Pyridoxine phosphate (R01909, EC 2.7.1.35). Catalysed by pyridoxine kinase: pdxK (LN047_19340).
  Pyruvate <=> (S)-Lactate. (S)-Lactate + 2 Ferricytochrome c <=> Pyruvate + 2 Ferrocytochrome c + 2 H+ (R00196, EC 1.1.2.3). Catalysed by L-lactate dehydrogenase (cytochrome): LN047_05735, LN047_13215.
  Acetate <=> Acetyl-CoA. ATP + Acetate + CoA <=> ADP + Acetyl-CoA + Orthophosphate (R00229, EC 6.2.1.13). Catalysed by acetate---CoA ligase (ADP-forming): LN047_23960, LN047_25175.
  Pyruvate <=> Acetyl-CoA. Pyruvate + CoA + NAD+ <=> Acetyl-CoA + CO2 + NADH + H+ (R00209, EC 1.2.1.104). Catalysed by pyruvate dehydrogenase E1 component: mdeB (LN047_06945), aceE (LN047_10960); pyruvate dehydrogenase E2 component (dihydrolipoyllysine-residue acetyltransferase): aceF (LN047_10965).
  Pyruvate <=> L-Cysteine. L-Cysteine + H2O <=> Hydrogen sulfide + Pyruvate + Ammonia (R00782, EC 4.4.1.13). Catalysed by cysteine-S-conjugate beta-lyase: metC.
  L-Cystine <=> Thiocysteine. L-Cystine + H2O <=> Pyruvate + Ammonia + Thiocysteine (R02408, EC 4.4.1.13). Catalysed by cysteine-S-conjugate beta-lyase: metC.
  L-Cysteate <=> 3-Sulfopyruvate. L-Cysteate + 2-Oxoglutarate <=> 3-Sulfopyruvate + L-Glutamate (R02433, EC 2.6.1.1). Catalysed by aspartate aminotransferase: LN047_12230, LN047_25620.
  D-Alanine <=> O-D-Alanyl-poly(ribitol phosphate). ATP + D-Alanine + Poly(ribitol phosphate) <=> AMP + Diphosphate + O-D-Alanyl-poly(ribitol phosphate) (R02718, EC 6.1.1.13). Catalysed by D-alanine--poly(phosphoribitol) ligase subunit 1: LN047_02965.
  3-Sulfinylpyruvate <=> 3-Sulfino-L-alanine. 3-Sulfino-L-alanine + 2-Oxoglutarate <=> 3-Sulfinylpyruvate + L-Glutamate (R02619, EC 2.6.1.1). Catalysed by aspartate aminotransferase: LN047_12230, LN047_25620.
  Sulfoacetaldehyde <=> Acetyl phosphate. Sulfoacetaldehyde + Orthophosphate <=> Acetyl phosphate + Sulfite (R05651, EC 2.3.3.15). Catalysed by sulfoacetaldehyde acetyltransferase: xsc (LN047_11745).
  Mercaptopyruvate <=> L-Cysteine. L-Cysteine + 2-Oxoglutarate <=> Mercaptopyruvate + Glutamate (R00896, EC 2.6.1.1). Catalysed by aspartate aminotransferase: LN047_12230, LN047_25620.
  Phosphoenolpyruvate <=> Pyruvate. Nucleoside triphosphate + Pyruvate <=> NDP + Phosphoenolpyruvate (R02320, EC 2.7.1.40). Catalysed by pyruvate kinase: pyk.
  2-Oxoglutarate <=> Succinyl-CoA. 2-Oxoglutarate + CoA + NAD+ <=> Succinyl-CoA + CO2 + NADH + H+ (R08549, EC 1.2.1.105). Catalysed by 2-oxoglutarate dehydrogenase E2 component (dihydrolipoamide succinyltransferase): odhB.
  (3S)-Citramalyl-CoA <=> (S)-2-Methylmalate. Succinyl-CoA + (S)-2-Methylmalate <=> Succinate + (3S)-Citramalyl-CoA (R03154, EC 2.8.3.22). Catalysed by itaconate CoA-transferase: LN047_04625.
  2-Methylpropanoyl-CoA <=> 2-Methylprop-2-enoyl-CoA. 2-Methylpropanoyl-CoA + Acceptor <=> 2-Methylprop-2-enoyl-CoA + Reduced acceptor (R02661, EC 1.3.8.7). Catalysed by acyl-CoA dehydrogenase: LN047_02725.
  (S)-3-Hydroxyisobutyrate <=> (S)-Methylmalonate semialdehyde. (S)-3-Hydroxyisobutyrate + NAD+ <=> (S)-Methylmalonate semialdehyde + NADH + H+ (R05066, EC 1.1.1.31). Catalysed by 3-hydroxyisobutyrate dehydrogenase: mmsB (LN047_11575).
  (S)-Methylmalonate semialdehyde <=> Propanoyl-CoA. (S)-Methylmalonate semialdehyde + CoA + NAD+ <=> Propanoyl-CoA + CO2 + NADH + H+ (R00935, EC 1.2.1.27). Catalysed by malonate-semialdehyde dehydrogenase (acetylating) / methylmalonate-semialdehyde dehydrogenase: LN047_06635, LN047_24535.
  (S)-Methylmalonate semialdehyde <=> L-3-Aminoisobutanoate. L-3-Aminoisobutanoate + 2-Oxoglutarate <=> (S)-Methylmalonate semialdehyde + L-Glutamate (R04188, EC 2.6.1.22). Catalysed by 4-aminobutyrate aminotransferase / (S)-3-amino-2-methylpropionate transaminase / 5-aminovalerate transaminase: gabT.
  2-Phenylacetamide <=> Phenylacetic acid. 2-Phenylacetamide + H2O <=> Phenylacetic acid + Ammonia (R02540, EC 3.5.1.4). Catalysed by amidase: LN047_14090, LN047_25205.
  2,5-Dihydroxybenzoate <=> Maleylpyruvate. 2,5-Dihydroxybenzoate + Oxygen <=> Maleylpyruvate (R02656, EC 1.13.11.4). Catalysed by gentisate 1,2-dioxygenase: LN047_02255.
  Itaconate <=> Itaconyl-CoA. ATP + Itaconate + CoA <=> ADP + Orthophosphate + Itaconyl-CoA (R02404, EC 6.2.1.5). Catalysed by succinyl-CoA synthetase alpha subunit: sucD; succinyl-CoA synthetase beta subunit: sucC.
  Itaconate <=> Itaconyl-CoA. Succinyl-CoA + Itaconate <=> Succinate + Itaconyl-CoA (R02407, EC 2.8.3.-). Catalysed by itaconate CoA-transferase: LN047_04625.
  Guanosine 3'-diphosphate 5'-triphosphate <=> Guanosine 3',5'-bis(diphosphate). Guanosine 3'-diphosphate 5'-triphosphate + H2O <=> Guanosine 3',5'-bis(diphosphate) + Orthophosphate (R03409, EC 3.6.1.11, 3.6.1.40). Catalysed by exopolyphosphatase / guanosine-5'-triphosphate,3'-diphosphate pyrophosphatase: ppx (LN047_21345).
  GDP <=> GTP. GTP + Pyruvate <=> GDP + Phosphoenolpyruvate (R00430, EC 2.7.1.40). Catalysed by pyruvate kinase: pyk.
  Xanthosine 5'-phosphate <=> Xanthosine. Xanthosine 5'-phosphate + H2O <=> Xanthosine + Orthophosphate (R02719, EC 3.1.3.5). Catalysed by 5'/3'-nucleotidase: surE.
  dGTP <=> dGMP. dGTP + H2O <=> dGMP + Diphosphate (R01855, EC 3.6.1.-). Catalysed by XTP/dITP diphosphohydrolase: rdgB (LN047_12945).
  dGTP <=> Deoxyguanosine. dGTP + H2O <=> Deoxyguanosine + Triphosphate (R01856, EC 3.1.5.1). Catalysed by dGTPase: LN047_27985.
  Deoxyguanosine <=> dGMP. dGMP + H2O <=> Deoxyguanosine + Orthophosphate (R01968, EC 3.1.3.5). Catalysed by 5'/3'-nucleotidase: surE.
  Tetrahydrofolate <=> 10-Formyltetrahydrofolate. 10-Formyltetrahydrofolate + H2O <=> Formate + Tetrahydrofolate (R00944, EC 3.5.1.10). Catalysed by formyltetrahydrofolate deformylase: purU (LN047_04740).
  Tetrahydrofolate <=> 10-Formyltetrahydrofolate. L-Methionyl-tRNA + 10-Formyltetrahydrofolate <=> Tetrahydrofolate + N-Formylmethionyl-tRNA (R03940, EC 2.1.2.9). Catalysed by methionyl-tRNA formyltransferase: fmt (LN047_26815).
  Tetrahydrofolate <=> 5,10-Methenyltetrahydrofolate. 5'-Phosphoribosylglycinamide + 5,10-Methenyltetrahydrofolate + H2O <=> 5'-Phosphoribosyl-N-formylglycinamide + Tetrahydrofolate (R04326, EC 2.1.2.2). Catalysed by phosphoribosylglycinamide formyltransferase 1: purN.
  P1,P4-Bis(5'-adenosyl)tetraphosphate <=> ADP. P1,P4-Bis(5'-adenosyl)tetraphosphate + H2O <=> 2 ADP (R00125, EC 3.6.1.41). Catalysed by bis(5'-nucleosyl)-tetraphosphatase (symmetrical): LN047_02840.
  dATP <=> dADP. dATP + Pyruvate <=> dADP + Phosphoenolpyruvate (R01138, EC 2.7.1.40). Catalysed by pyruvate kinase: pyk.
  dADP <=> dAMP. ATP + dAMP <=> ADP + dADP (R01547, EC 2.7.4.3). Catalysed by adenylate kinase: adk.
  dAMP <=> Deoxyadenosine. dAMP + H2O <=> Deoxyadenosine + Orthophosphate (R02088, EC 3.1.3.5). Catalysed by 5'/3'-nucleotidase: surE.
  Dimethylallyl diphosphate <=> tRNA containing 6-isopentenyladenosine. Dimethylallyl diphosphate + tRNA adenine <=> Diphosphate + tRNA containing 6-isopentenyladenosine (R01122, EC 2.5.1.75). Catalysed by tRNA dimethylallyltransferase: miaA (LN047_04665).
  D-Fructose 1-phosphate <=> Glycerone phosphate. D-Fructose 1-phosphate <=> Glycerone phosphate + D-Glyceraldehyde (R02568, EC 4.1.2.13). Catalysed by fructose-bisphosphate aldolase, class II: fba.
  CMP <=> Cytidine. CMP + H2O <=> Cytidine + Orthophosphate (R00511, EC 3.1.3.5). Catalysed by 5'/3'-nucleotidase: surE.
  CDP <=> CMP. ATP + CMP <=> ADP + CDP (R00512, EC 2.7.4.25). Catalysed by CMP/dCMP kinase: cmk (LN047_07300).
  dCTP <=> dUTP. dCTP + H2O <=> dUTP + Ammonia (R02325, EC 3.5.4.13). Catalysed by dCTP deaminase: dcd (LN047_24635).
  dUDP <=> dUMP. ATP + dUMP <=> ADP + dUDP (R02098, EC 2.7.4.9). Catalysed by dTMP kinase: tmk.
  D-Serine <=> Pyruvate. D-Serine <=> Pyruvate + Ammonia (R00221, EC 4.3.1.18). Catalysed by D-serine dehydratase: LN047_14080.
  Chitobiose <=> N-Acetyl-D-glucosamine. Chitobiose + H2O <=> 2 N-Acetyl-D-glucosamine (R00022, EC 3.2.1.52). Catalysed by beta-N-acetylhexosaminidase: nagZ (LN047_17700).
  Uroporphyrinogen I <=> Coproporphyrinogen I. Uroporphyrinogen I <=> Coproporphyrinogen I + 4 CO2 (R04972, EC 4.1.1.37). Catalysed by uroporphyrinogen decarboxylase: hemE.
  Heme <=> Heme O. Heme + H2O + trans,trans-Farnesyl diphosphate <=> Heme O + Diphosphate (R07411, EC 2.5.1.141). Catalysed by heme o synthase: cyoE (LN047_01085), cyoE (LN047_20700).
  Heme O <=> Heme A. Heme O + H2O + 2 Acceptor <=> Heme A + 2 Reduced acceptor (R07412, EC 1.17.99.9). Catalysed by heme a synthase: LN047_01080.
  Hydroxyproline <=> L-1-Pyrroline-3-hydroxy-5-carboxylate. Hydroxyproline + NAD+ <=> L-1-Pyrroline-3-hydroxy-5-carboxylate + NADH + H+ (R03291, EC 1.5.1.2). Catalysed by pyrroline-5-carboxylate reductase: proC.
  Hydroxyproline <=> L-1-Pyrroline-3-hydroxy-5-carboxylate. Hydroxyproline + NADP+ <=> L-1-Pyrroline-3-hydroxy-5-carboxylate + NADPH + H+ (R03293, EC 1.5.1.2). Catalysed by pyrroline-5-carboxylate reductase: proC.
  alpha-D-Ribose 1-phosphate <=> D-Ribose 5-phosphate (R01057, EC 5.4.2.2). Catalysed by phosphomannomutase / phosphoglucomutase: LN047_24445.
  UMP <=> Uridine. UMP + H2O <=> Uridine + Orthophosphate (R00963, EC 3.1.3.5). Catalysed by 5'/3'-nucleotidase: surE.
  UMP <=> Uracil. UMP + Diphosphate <=> Uracil + 5-Phospho-alpha-D-ribose 1-diphosphate (R00966, EC 2.4.2.9). Catalysed by uracil phosphoribosyltransferase: upp (LN047_21995).
  Thiamin diphosphate <=> Thiamin monophosphate. Thiamin diphosphate + H2O <=> Thiamin monophosphate + Orthophosphate (R00615, EC 3.6.1.-). Catalysed by ribosome biogenesis GTPase / thiamine phosphate phosphatase: rsgA.
